One subsystem of AGORA2 Haemophilus parainfluenzae ATCC 33392, a genome-scale metabolic model of Haemophilus parainfluenzae ATCC 33392, version 2.01: 13 reactions and 19 genes.
Reactions are grouped by the subsystem they have in other AGORA2 strains.

1. 3-deoxy-D-arabino-heptulosonate 7-phosphate synthetase, EC 4.1.2.15
   D-Erythrose 4-phosphate + H2O + Phosphoenolpyruvate -> 2-Dehydro-3-deoxy-D-arabino-heptonate 7-phosphate + phosphate  (cytoplasm)
   Genes: HMPREF9953_RS08875 and unknown genes
   MetaNetX MNXR1486

2. 3-dehydroquinate synthase, EC 4.2.3.4
   2-Dehydro-3-deoxy-D-arabino-heptonate 7-phosphate -> 3-Dehydroquinate + phosphate  (cytoplasm)
   Genes: HMPREF9953_RS06400 or aroB [WP_005695354.1]
   MetaNetX MNXR1594

3. 3-dehydroquinate dehydratase, irreversible, EC 4.2.1.10
   3-Dehydroquinate -> 3-Dehydroshikimate + H2O  (cytoplasm)
   Genes: HMPREF9953_RS04570 or aroQ [WP_005696920.1]
   MetaNetX MNXR55233

4. shikimate dehydrogenase, EC 1.1.1.25
   3-Dehydroshikimate + H+ + NADPH <-> NADP+ + Shikimate  (cytoplasm)
   Genes: HMPREF9953_RS06815 or I6H57_RS09315 [WP_005695009.1] or HMPREF9953_RS07495 or aroE [WP_005694834.1]
   MetaNetX MNXR55917

5. shikimate kinase, EC 2.7.1.71
   ATP + Shikimate -> ADP + H+ + Shikimate 5-phosphate  (cytoplasm)
   Genes: 888828.3.78_1.peg
   MetaNetX MNXR4842

6. 3-phosphoshikimate 1-carboxyvinyltransferase, EC 2.5.1.19
   Phosphoenolpyruvate + Shikimate 5-phosphate <-> 5-O-(1-Carboxyvinyl)-3-phosphoshikimate + phosphate  (cytoplasm)
   Genes: 888828.3.880_6.peg
   MetaNetX MNXR4464

7. chorismate synthase, EC 4.2.3.5
   5-O-(1-Carboxyvinyl)-3-phosphoshikimate -> chorismate + phosphate  (cytoplasm)
   Genes: 888828.3.421_9.peg
   MetaNetX MNXR1160

8. chorismate mutase, EC 5.4.99.5
   chorismate -> Prephenate  (cytoplasm)
   Genes: 888828.3.1072_10_13.peg or 888828.3.648_10_23.peg
   MetaNetX MNXR1159

9. L-arogenate:2-oxoglutarate aminotransferase, EC 2.6.1.57
   L-Arogenate + Oxaloacetate <-> L-aspartate + Prephenate  (cytoplasm)
   Genes: 888828.3.746_21.peg or 888828.3.976_17_20.peg or 888828.3.976_17_20.peg
   MetaNetX MNXR8691

10. prephenate dehydratase, EC 4.2.1.51
   H+ + Prephenate -> CO2 + H2O + keto-phenylpyruvate  (cytoplasm)
   Genes: 888828.3.1072_10_13.peg
   MetaNetX MNXR4404

11. Phenylalanine Transaminase, EC 2.6.1.1, 2.6.1.42, 2.6.1.5, 2.6.1.57, 2.6.1.58, 2.6.1.9
   2-Oxoglutarate + L-phenylalanine <-> L-glutamate + keto-phenylpyruvate  (cytoplasm)
   Genes: 888828.3.746_21.peg or 888828.3.976_17_20.peg or 888828.3.976_17_20.peg
   Rhea 25155; KEGG R00694; MetaNetX MNXR102631

12. 3,4-Dihydroxy-L-phenylalanine:2-oxoglutarate aminotransferase
   2 L-dopa + 2 2-Oxoglutarate <-> 2 3-(4-hydroxyphenyl)pyruvate + 2 L-glutamate + O2  (cytoplasm)
   Genes: serC [WP_005696409.1]

13. L-Phenylalanine Carboxy-Lyase, EC 4.1.1.28, 4.1.1.53
   H+ + L-phenylalanine -> CO2 + 2-phenylethanamine  (cytoplasm)
   Genes: HMPREF9953_RS08740 or ppc [WP_005696248.1]
   Rhea 19720; KEGG R00699; MetaNetX MNXR102650

Subsystem: Phenylalanine metabolism